Amino sugar and nucleotide sugar metabolism in Ligilactobacillus salivarius
Subsystem of Lactobacillus salivarius strain KLW002 (Tjmoutinho/Lactobacillus), a genome-scale metabolic model of Ligilactobacillus salivarius. It holds 15 reactions and 17 genes.
The model file names no subsystems; reactions are grouped by the subsystem or pathway that their identifiers have in BiGG, VMH, KEGG or MetaCyc, so a group may be only a fragment of its pathway.

1. N-Acetylneuraminate pyruvate-lyase (N-acetyl-D-mannosamine-forming), EC 2.7.1.59, 4.1.3.3, 4.2.1.66
   Neu5Ac <-> Pyruvate + N-Acetyl-D-mannosamine  (cytosol)
   Genes: 1624__SBML_DOT\SBML_DOT__peg_._378 or 1624__SBML_DOT\SBML_DOT__peg_._378

2. ATP:N-acyl-D-mannosamine 6-phosphotransferase, EC 2.7.1.60
   ATP + N-Acetyl-D-mannosamine <-> ADP + H+ + N-Acetylmannosamine 6-phosphate  (cytosol)
   Genes: 1624__SBML_DOT\SBML_DOT__peg_._377

3. N-Acetyl-D-glucosamine 6-phosphate 2-epimerase, EC 5.1.3.9
   N-Acetyl-D-glucosamine 6-phosphate <-> N-Acetylmannosamine 6-phosphate  (cytosol)
   Genes: 1624__SBML_DOT\SBML_DOT__peg_._379

4. CDP-3,6-dideoxy-D-glucose 2-epimerase, EC 5.1.3.10
   CDPparatose <-> CDPtyvelose  (cytosol)
   Genes: 1624__SBML_DOT\SBML_DOT__peg_._1822

5. N-Acetyl-D-glucosamine-6-phosphate amidohydrolase, EC 3.5.1.25
   H2O + N-Acetyl-D-glucosamine 6-phosphate <-> Acetate + D-Glucosamine phosphate  (cytosol)
   Genes: 1624__SBML_DOT\SBML_DOT__peg_._143

6. D-glucosamine-6-phosphate aminohydrolase (ketol isomerizing), EC 3.5.99.6
   H2O + D-Glucosamine phosphate -> NH3 + D-fructose-6-phosphate  (cytosol)
   Genes: 1624__SBML_DOT\SBML_DOT__peg_._144

7. D-Glucosamine 1-phosphate 1,6-phosphomutase, EC 5.4.2.10
   D-Glucosamine1-phosphate <-> D-Glucosamine phosphate  (cytosol)
   Genes: 1624__SBML_DOT\SBML_DOT__peg_._2076 or 1624__SBML_DOT\SBML_DOT__peg_._33

8. UDP-N-acetylmuramate:NADP+ oxidoreductase, EC 1.1.1.158, 1.3.1.98
   NADP + UDP-MurNAc <-> NADPH + H+ + UDP-N-acetylglucosamine enolpyruvate  (cytosol)
   Genes: 1624__SBML_DOT\SBML_DOT__peg_._29

9. Phosphoenolpyruvate:UDP-N-acetyl-D-glucosamine 1-carboxyvinyl-transferase, EC 2.5.1.7
   UDP-N-acetylglucosamine + Phosphoenolpyruvate <-> Phosphate + UDP-N-acetylglucosamine enolpyruvate  (cytosol)
   Genes: 1624__SBML_DOT\SBML_DOT__peg_._1544 or 1624__SBML_DOT\SBML_DOT__peg_._1970

10. Acetyl-CoA:D-glucosamine-1-phosphate N-acetyltransferase, EC 2.3.1.157
   Acetyl-CoA + D-Glucosamine1-phosphate -> CoA + H+ + N-Acetyl-D-glucosamine1-phosphate  (cytosol)
   Genes: 1624__SBML_DOT\SBML_DOT__peg_._1936 and 1624__SBML_DOT\SBML_DOT__peg_._1936

11. UTP:N-acetyl-alpha-D-glucosamine-1-phosphate uridylyltransferase, EC 2.7.7.23
   UTP + N-Acetyl-D-glucosamine1-phosphate <-> PPi + UDP-N-acetylglucosamine  (cytosol)
   Genes: (1624__SBML_DOT\SBML_DOT__peg_._1936 and 1624__SBML_DOT\SBML_DOT__peg_._1936) or 1624__SBML_DOT\SBML_DOT__peg_._1841

12. UDP-N-acetyl-D-glucosamine 2-epimerase, EC 3.2.1.183, 5.1.3.14
   H2O + UDP-N-acetylglucosamine -> UDP + N-Acetyl-D-mannosamine  (cytosol)
   Genes: 1624__SBML_DOT\SBML_DOT__peg_._1822

13. UDP-N-acetyl-D-glucosamine 4-epimerase, EC 5.1.3.2, 5.1.3.7
   UDP-N-acetylglucosamine <-> UDP-N-acetyl-D-galactosamine  (cytosol)
   Genes: 1624__SBML_DOT\SBML_DOT__peg_._1233 or 1624__SBML_DOT\SBML_DOT__peg_._1589 or 1624__SBML_DOT\SBML_DOT__peg_._418

14. UDP-N-acetyl-D-glucosamine 2-epimerase, EC 5.1.3.14
   UDP-N-acetylglucosamine <-> UDP-N-acetyl-D-mannosamine  (cytosol)
   Genes: 1624__SBML_DOT\SBML_DOT__peg_._1822

15. ATP:D-galacturonate 1-phosphotransferase, EC 2.7.1.44
   ATP + D-Galacturonate <-> ADP + H+ + D-Galacturonate 1-phosphate  (cytosol)
   Genes: 1624__SBML_DOT\SBML_DOT__peg_._172

Genes: 1624__SBML_DOT\SBML_DOT__peg_._378, 1624__SBML_DOT\SBML_DOT__peg_._1822, 1624__SBML_DOT\SBML_DOT__peg_._1233, 1624__SBML_DOT\SBML_DOT__peg_._1589, 1624__SBML_DOT\SBML_DOT__peg_._418, 1624__SBML_DOT\SBML_DOT__peg_._143, 1624__SBML_DOT\SBML_DOT__peg_._377, 1624__SBML_DOT\SBML_DOT__peg_._144, 1624__SBML_DOT\SBML_DOT__peg_._379, 1624__SBML_DOT\SBML_DOT__peg_._29, 1624__SBML_DOT\SBML_DOT__peg_._1544, 1624__SBML_DOT\SBML_DOT__peg_._1970, 1624__SBML_DOT\SBML_DOT__peg_._1936, 1624__SBML_DOT\SBML_DOT__peg_._172, 1624__SBML_DOT\SBML_DOT__peg_._2076, 1624__SBML_DOT\SBML_DOT__peg_._33, 1624__SBML_DOT\SBML_DOT__peg_._1841